A KEGG organism pathway
Organism: Salmonella enterica subsp. enterica serovar Enteritidis EC20090531 (Prokaryotes > Bacteria > Enterobacteria > Salmonella)
Derived from the reference map by orthology, which does not show that the pathway is active here.

Reactions:
- Chloroacetic acid => Glycolate. Chloroacetic acid + H2O <=> Glycolate + Hydrochloric acid (R05287, EC 3.8.1.3). Catalysed by haloacetate dehalogenase: AU40_01810.
- trans-3-Chloro-2-propene-1-ol => trans-3-Chloroallyl aldehyde. trans-3-Chloro-2-propene-1-ol + NAD+ <=> trans-3-Chloroallyl aldehyde + NADH + H+ (R05233, EC 1.1.1.1). Catalysed by S-(hydroxymethyl)glutathione dehydrogenase / alcohol dehydrogenase: AU40_08290; acetaldehyde dehydrogenase / alcohol dehydrogenase: AU40_07470; alcohol dehydrogenase, propanol-preferring: adhP (AU40_08630); alcohol dehydrogenase: AU40_22150.
- cis-3-Chloro-2-propene-1-ol => cis-3-Chloroallyl aldehyde. cis-3-Chloro-2-propene-1-ol + NAD+ <=> cis-3-Chloroallyl aldehyde + NADH + H+ (R05234, EC 1.1.1.1). Catalysed by S-(hydroxymethyl)glutathione dehydrogenase / alcohol dehydrogenase: AU40_08290; acetaldehyde dehydrogenase / alcohol dehydrogenase: AU40_07470; alcohol dehydrogenase, propanol-preferring: adhP; alcohol dehydrogenase: AU40_22150.

The pathway described above: Chloroalkane and chloroalkene degradation - Salmonella enterica subsp. enterica serovar Enteritidis EC20090531
KEGG pathway senq00625
Class: Metabolism > Xenobiotics biodegradation and metabolism
